KBase model GCF_000009865.1: Arginine and proline metabolism
Organism: Staphylococcus haemolyticus JCSC1435
19 reactions and 20 genes.
The model file names no subsystems; reactions are grouped by the subsystem or pathway that their identifiers have in BiGG, VMH, KEGG or MetaCyc, so a group may be only a fragment of its pathway.

1. L-glutamate 5-semialdehyde dehydratase (spontaneous) (rxn02374_c0)
   L-Glutamate5-semialdehyde -> H2O + H+ + 1-Pyrroline-5-carboxylate  (cytosol)

2. Proline dehydrogenase (rxn09188_c0), EC 1.5.99.8
   FAD + L-Proline <-> FADH2 + 1-Pyrroline-5-carboxylate  (cytosol)
   Genes: SH_RS05660

3. L-Proline:NADP+ 5-oxidoreductase (rxn00931_c0), EC 1.5.1.2
   NADP + L-Proline <-> NADPH + 2 H+ + 1-Pyrroline-5-carboxylate  (cytosol)
   Genes: SH_RS06895

4. L-Proline:NAD+ 5-oxidoreductase (rxn00929_c0), EC 1.5.1.2
   NAD + L-Proline <-> NADH + 2 H+ + 1-Pyrroline-5-carboxylate  (cytosol)
   Genes: SH_RS06895

5. L-Arginine iminohydrolase (rxn00395_c0), EC 3.5.3.6
   H2O + L-Arginine -> NH3 + Citrulline  (cytosol)
   Genes: SH_RS01700

6. 4-Guanidinobutanamide amidohydrolase (rxn02275_c0), EC 3.5.1.4
   H2O + 4-Guanidinobutanamide -> NH3 + 4-Guanidinobutanoate  (cytosol)
   Genes: SH_RS04745

7. L-arginine carboxy-lyase (agmatine-forming) (rxn00405_c0), EC 4.1.1.19
   L-Arginine + H+ -> CO2 + Agmatine  (cytosol)
   Genes: SH_RS12255

8. N2-Acetyl-L-ornithine amidohydrolase (rxn00469_c0), EC 3.5.1.14, 3.5.1.16
   H2O + N-Acetylornithine <-> Acetate + Ornithine  (cytosol)
   Genes: SH_RS02700 and SH_RS00585 and SH_RS10965

9. L-ornithine ammonia-lyase (cyclizing; L-proline-forming) (rxn00471_c0), EC 4.3.1.12
   Ornithine <-> NH3 + L-Proline  (cytosol)
   Genes: SH_RS11815

10. Carbamoyl-phosphate:L-ornithine carbamoyltransferase (rxn01019_c0), EC 2.1.3.3
   Ornithine + Carbamoylphosphate -> Phosphate + H+ + Citrulline  (cytosol)
   Genes: SH_RS01180

11. L-ornithine carboxy-lyase (putrescine-forming) (rxn00470_c0), EC 4.1.1.17
   Ornithine + H+ -> CO2 + Putrescine  (cytosol)

12. trans-4-Hydroxy-L-proline:(acceptor) oxidoreductase (rxn02359_c0), EC 1.5.-.-
   FAD + trans-4-Hydroxy-L-proline <-> FADH2 + 3-Hydroxy-L-1-pyrroline-5-carboxylate  (cytosol)
   Genes: SH_RS05660

13. 4-Aminobutyraldehyde:NAD+ oxidoreductase (rxn01459_c0), EC 1.2.1.3
   H2O + NADP + 4-Aminobutanal -> NADPH + 2 H+ + GABA  (cytosol)
   Genes: SH_RS04895 and SH_RS04315

14. 4-aminobutanal:NAD+ 1-oxidoreductase (rxn01851_c0), EC 1.2.1.-, 1.2.1.19, 1.2.1.3
   H2O + NAD + 4-Aminobutanal <-> NADH + 2 H+ + GABA  (cytosol)
   Genes: SH_RS04895 and SH_RS04315

15. L-Glutamate 5-semialdehyde:NAD+ oxidoreductase (rxn00183_c0), EC 1.2.1.88, 1.5.1.12
   H2O + NAD + L-Glutamate5-semialdehyde -> NADH + L-Glutamate + 2 H+  (cytosol)
   Genes: SH_RS02305

16. Urea-1-carboxylate amidohydrolase (rxn00002_c0), EC 3.5.1.54
   H2O + 3 H+ + Allophanate -> 2 CO2 + 2 NH3  (cytosol)
   Genes: SH_RS10560 and SH_RS10555 and SH_RS06395 and SH_RS06390

17. L-Arginine,NADPH:oxygen oxidoreductase (N-(omega)-hydroxyarginine-forming) (rxn00400_c0), EC 1.14.13.39
   NADPH + O2 + L-Arginine + H+ -> H2O + NADP + N-(omega)-Hydroxyarginine  (cytosol)
   Genes: SH_RS04920

18. Spermidine:(acceptor) oxidoreductase (rxn01401_c0), EC 1.5.3.14, 1.5.99.6
   H2O2 + 4-Aminobutanal + 1,3-Propanediamine -> H2O + O2 + Spermidine  (cytosol)

19. Spermidine acetyltransferase (N8) (rxn09265_c0), EC 2.3.1.57
   Acetyl-CoA + Spermidine -> CoA + H+ + N8-Acetylspermidine  (cytosol)
   Genes: SH_RS12260 and SH_RS01785

Genes: SH_RS12260, SH_RS01785, SH_RS01700, SH_RS11815, SH_RS05660, SH_RS04745, SH_RS12255, SH_RS06895, SH_RS02700, SH_RS00585, SH_RS10965, SH_RS04895, SH_RS04315, SH_RS02305, SH_RS10560, SH_RS10555, SH_RS06395, SH_RS06390, SH_RS01180, SH_RS04920